D-fructuronate degradation in an organism or community that the file does not name
Subsystem of MGYG000318321.gff (ParkinsonLab/ChickenGIT_modeling), a genome-scale metabolic model of an organism or community that the file does not name. It holds 4 reactions and 4 genes.

reaction | equation | compartment | EC | gene rule | PMID
rxn03885_c0: D-mannonate hydro-lyase | D-Mannonate -> H2O + 2-keto-3-deoxygluconate | cytosol | 4.2.1.8 | MGYG000318321_13_34427_35473 | -
rxn01123_c0: ATP:2-dehydro-3-deoxy-D-gluconate 6-phosphotransferase | ATP + 2-keto-3-deoxygluconate -> H+ + ADP + 2-Keto-3-deoxy-6-phosphogluconate | cytosol | 2.7.1.178, 2.7.1.45 | MGYG000318321_13_32009_33028 | -
rxn15220_c0: ATP:2-dehydro-3-deoxy-D-gluconate 6-phosphotransferase | ATP + 2-keto-3-deoxygluconate -> H+ + ADP + 2-Dehydro-3-deoxy-D-galactonate 6-phosphate | cytosol | 2.7.1.178, 2.7.1.45 | MGYG000318321_13_32009_33028 | -
rxn15044_c0: D-4-Hydroxy-2-oxoglutarate glyoxylate-lyase | (2R)-2-hydroxy-4-oxopentanedioate <-> Pyruvate + Glyoxalate | cytosol | 4.1.1.112, 4.1.1.3, 7.2.4.2 | MGYG000318321_5_2739_4025 and MGYG000318321_5_4114_5436 | -